Cysteine and methionine metabolism in Erysipelotrichaceae bacterium 3_1_53
Subsystem of 658659.0 (lanl/friendlyNets), a genome-scale metabolic model of Erysipelotrichaceae bacterium 3_1_53. It holds 16 reactions and 22 genes.
The model file names no subsystems; reactions are grouped by the subsystem or pathway that their identifiers have in BiGG, VMH, KEGG or MetaCyc, so a group may be only a fragment of its pathway.

reaction | equation | compartment | EC | gene rule | PMID
acetyl-CoA:L-serine O-acetyltransferase | Acetyl-CoA + L-Serine -> CoA + O-Acetyl-L-serine | cytosol | 2.3.1.30 | EFP61577.1 | -
O3-acetyl-L-serine:hydrogen-sulfide 2-amino-2-carboxyethyltransferase | H2S + O-Acetyl-L-serine -> Acetate + L-Cysteine | cytosol | 2.5.1.47, 2.5.1.65 | EFP61578.1 or EFP60981.1 | -
L-Cysteine:2-oxoglutarate aminotransferase | 2-Oxoglutarate + L-Cysteine <-> Mercaptopyruvate + L-Glutamate | cytosol | 2.6.1.1, 2.6.1.3 | EFP61156.1 or EFP60161.1 or EFP63334.1 or EFP60290.1 or EFP62892.1 | -
O-Succinyl-L-homoserine succinate-lyase (adding cysteine) | L-Cysteine + O-Succinyl-L-homoserine <-> (2R)-2-azaniumyl-4-{[(2R)-2-azaniumyl-2-carboxylatoethyl]sulfanyl}butanoate + Succinate + H+ | cytosol | 2.5.1.48, 4.2.99.9 | EFP61529.1 or EFP61660.1 | -
Methylthioadenosine methylthioribohydrolase | 5-Methylthioadenosine + H2O <-> Adenine + 5-Methylthio-D-ribose | cytosol | 3.2.2.16, 3.2.2.9 | (EFP60983.1 or EFP62288.1) and (EFP60983.1 or EFP62288.1) | -
S-Adenosyl-L-homocysteine homocysteinylribohydrolase | S-Adenosyl-homocysteine + H2O <-> Adenine + S-Ribosylhomocysteine | cytosol | 3.2.2.9 | EFP60983.1 or EFP62288.1 | -
ATP:S5-methyl-5-thio-D-ribose 1-phosphotransferase | ATP + 5-Methylthio-D-ribose -> ADP + H+ + methylthioribose-1-phosphate | cytosol | 2.7.1.100 | EFP60397.1 | -
5-Methylthio-5-deoxy-D-ribose-1-phosphate ketol-isomerase | methylthioribose-1-phosphate <-> methylthioribulose-1-phosphate | cytosol | 5.3.1.23 | EFP60396.1 | -
O-acetyl-L-homoserine:hydrogen sulfide S-(3-amino-3-carboxypropyl)transferase | H2S + O-Acetyl-L-homoserine -> Acetate + Homocysteine | cytosol | 2.5.1.49, 4.2.99.10 | EFP61529.1 or EFP61660.1 | -
5-Methyltetrahydrofolate:L-homocysteine S-methyltransferase | Homocysteine + 5-Methyltetrahydrofolate <-> L-Methionine + Tetrahydrofolate | cytosol | 2.1.1.13 | EFP60951.1 | -
ATP:L-methionine S-adenosyltransferase | H2O + ATP + L-Methionine -> S-Adenosyl-L-methionine + Phosphate + PPi + H+ | cytosol | 2.5.1.6 | EFP62866.1 or EFP60063.1 | -
L-methionine:oxidized-thioredoxin S-oxidoreductase | H2O + L-Methionine + trdox <-> L-Methionine S-oxide + trdrd | cytosol | 1.8.4.13, 1.8.4.14 | EFP59654.1 or EFP62826.1 or EFP59759.1 | -
O-acetyl-L-homoserine acetate-lyase (L-homocysteine forming) | O-Acetyl-L-homoserine + H2S2O3 + trdrd -> Acetate + H+ + Sulfite + Homocysteine + trdox | cytosol | - | EFP61529.1 or EFP61660.1 | -
S-Adenosyl-L-homocysteine hydrolase | H2O + S-Adenosyl-homocysteine <-> Homocysteine + Adenosine | cytosol | 3.3.1.1 | EFP63126.1 | -
Succinyl-CoA:L-homoserine O-succinyltransferase | Succinyl-CoA + L-Homoserine -> CoA + O-Succinyl-L-homoserine | cytosol | 2.3.1.46 | EFP61659.1 | -
O4-succinyl-L-homoserine:hydrogen sulfide S-(3-amino-3-carboxypropyl)transferase | O-Succinyl-L-homoserine + H2S -> Succinate + Homocysteine | cytosol | 2.5.1.-, 2.5.1.48 | EFP61529.1 or EFP61660.1 | -

Genes: EFP61577.1, EFP60983.1, EFP62288.1, EFP61578.1, EFP60981.1, EFP60396.1, EFP61529.1, EFP61660.1, EFP62866.1, EFP60063.1, EFP61156.1, EFP60161.1, EFP63334.1, EFP60290.1, EFP62892.1, EFP60397.1, EFP59654.1, EFP62826.1, EFP59759.1, EFP60951.1, EFP63126.1, EFP61659.1